# Nucleotide metabolism - Dokdonella aquatica MW10
KEGG pathway daqt01232
Organism: Dokdonella aquatica MW10 (Prokaryotes > Bacteria > other Gammaproteobacteria > Lysobacterales)
The steps and any description are KEGG's general ones. This genome's genes are matched to them by orthology.
Only part of this genome's gene assignments is listed here.
Class: Pathway map

## Reactions
dTMP => dTDP. ATP + dTMP <=> ADP + dTDP (R02094, EC 2.7.4.9). Catalysed by dTMP kinase: tmk (ACQQ2N_16995).
Xanthosine 5'-phosphate => GMP. ATP + Xanthosine 5'-phosphate + Ammonia <=> AMP + Diphosphate + GMP (R01230, EC 6.3.5.2). Catalysed by GMP synthase (glutamine-hydrolysing): guaA (ACQQ2N_15520).
Xanthosine 5'-phosphate => GMP. ATP + Xanthosine 5'-phosphate + L-Glutamine + H2O <=> AMP + Diphosphate + GMP + L-Glutamate (R01231, EC 6.3.5.2). Catalysed by GMP synthase (glutamine-hydrolysing): guaA.
dUMP => dUDP. ATP + dUMP <=> ADP + dUDP (R02098, EC 2.7.4.9). Catalysed by dTMP kinase: tmk.
dCTP => dUTP. dCTP + H2O <=> dUTP + Ammonia (R02325, EC 3.5.4.13). Catalysed by dCTP deaminase: dcd (ACQQ2N_18710).
dTTP => dTMP. dTTP + H2O <=> dTMP + Diphosphate (R11323, EC 3.6.1.9). Catalysed by nucleoside triphosphate diphosphatase: mazG (ACQQ2N_00805).
ATP => AMP. ATP + H2O <=> AMP + Diphosphate (R00087, EC 3.6.1.9). Catalysed by nucleoside triphosphate diphosphatase: mazG.
GTP => GMP. GTP + H2O <=> GMP + Diphosphate (R00426, EC 3.6.1.9). Catalysed by nucleoside triphosphate diphosphatase: mazG.
UTP => UMP. UTP + H2O <=> UMP + Diphosphate (R00662, EC 3.6.1.9). Catalysed by nucleoside triphosphate diphosphatase: mazG.
CTP => CMP. CTP + H2O <=> CMP + Diphosphate (R00515, EC 3.6.1.9). Catalysed by nucleoside triphosphate diphosphatase: mazG.
